# Cell cycle - Caulobacter - Anaplasma phagocytophilum JM
KEGG pathway apha04112
Organism: Anaplasma phagocytophilum JM (Prokaryotes > Bacteria > Alphaproteobacteria > Anaplasma)
Genes are placed on KEGG's reference pathway by orthology. The organism may not use every step.
Class: Cellular Processes > Cell growth and death

[Interactions and regulation (reference wiring, genes placed by orthology)]
- WSQ_04355 [pleC] activates WSQ_02655 [pleD] by phosphorylation.
- WSQ_02315 [dnaA] induces expression of WSQ_01545 [dnaB].
- The complex of clpP + clpX inhibits WSQ_05085 [ctrA].
- WSQ_05085 [ctrA] induces expression of WSQ_00930 [ftsQ] and WSQ_02655 [pleD].

[Genes]
- WSQ_04460: ATP-dependent Lon protease [K01338; EC 3.4.21.53]
- clpP (WSQ_04470): ATP-dependent Clp protease, protease subunit [K01358; EC 3.4.21.92]
- WSQ_02315: chromosomal replication initiator protein [K02313]
- WSQ_01545: replicative DNA helicase [K02314; EC 5.6.2.3]
- WSQ_02655: two-component system, cell cycle response regulator [K02488; EC 2.7.7.65]
- clpX (WSQ_04465): ATP-dependent Clp protease ATP-binding subunit ClpX [K03544]
- WSQ_00930: cell division protein FtsQ [K03589]
- WSQ_01695: aspartyl protease family protein [K06985]
- WSQ_04355: two-component system, cell cycle sensor histidine kinase PleC [K07716; EC 2.7.13.3]
- WSQ_05645: regulator of sigma E protease [K11749; EC 3.4.24.-]
- WSQ_05085: two-component system, cell cycle response regulator CtrA [K13584]
